Glycolysis / Gluconeogenesis in Morganella morganii subsp morganii KT
Subsystem of EMBL GEMs Morganella morganii subsp morganii KT, a genome-scale metabolic model of Morganella morganii subsp morganii KT. It holds 17 reactions and 26 genes.
The model file names no subsystems; reactions are grouped by the subsystem or pathway that their identifiers have in BiGG, VMH, KEGG or MetaCyc, so a group may be only a fragment of its pathway.

reaction | equation | compartment | EC | gene rule | PMID
Enolase | D-Glycerate 2-phosphate ⇌ H2O + Phosphoenolpyruvate | cytosol | 4.2.1.11 | WP_004235956.1 | -
Pyruvate kinase | ADP + H+ + Phosphoenolpyruvate → ATP + Pyruvate | cytosol | 2.7.1.40 | WP_004235443.1 or WP_004239443.1 or WP_015422831.1 | -
Pyruvate dehydrogenase | CoA + NAD+ + Pyruvate → Acetyl-CoA + CO2 + NADH | cytosol | 2.3.1.12 | WP_004238360.1 and WP_004238361.1 and WP_004238362.1 | -
Phosphoenolpyruvate synthase | ATP + H2O + Pyruvate → AMP + 2 H+ + Phosphoenolpyruvate + Phosphate | cytosol | 2.7.9.2 | WP_004239083.1 | -
Glucose-1-phosphatase | D-Glucose 1-phosphate + H2O → D-Glucose + Phosphate | cytosol | 3.1.3.10 | WP_015422921.1 | -
Hexokinase (D-glucose:ATP) | ATP + D-Glucose → ADP + D-Glucose 6-phosphate + H+ | cytosol | 2.7.1.2 | WP_004235618.1 or WP_004238389.1 | -
Glucose-6-phosphate phosphatase | D-Glucose 6-phosphate + H2O → D-Glucose + Phosphate | cytosol | 3.1.3.9 | WP_004235219.1 or WP_004235918.1 | -
Glucose-6-phosphate isomerase | D-Glucose 6-phosphate ⇌ D-Fructose 6-phosphate | cytosol | 5.3.1.9 | WP_004238275.1 | -
Phosphofructokinase | ATP + D-Fructose 6-phosphate → ADP + D-Fructose 1,6-bisphosphate + H+ | cytosol | 2.7.1.11 | WP_004240806.1 | -
Fructose-bisphosphate aldolase | D-Fructose 1,6-bisphosphate ⇌ Dihydroxyacetone phosphate + Glyceraldehyde 3-phosphate | cytosol | 4.1.2.13 | WP_004235228.1 or WP_004235943.1 or WP_004237494.1 or WP_015422289.1 | -
Triose-phosphate isomerase | Dihydroxyacetone phosphate ⇌ Glyceraldehyde 3-phosphate | cytosol | 5.3.1.1 | WP_004240805.1 | -
Glyceraldehyde-3-phosphate dehydrogenase | Glyceraldehyde 3-phosphate + NAD+ + Phosphate ⇌ 3-Phospho-D-glyceroyl phosphate + H+ + NADH | cytosol | 1.2.1.59 | WP_004235539.1 | -
Glyceraldehyde-3-phosphate dehydrogenase (NAD(P)+) (phosphorylating) | 3-Phospho-D-glyceroyl phosphate + H+ + NADPH → Glyceraldehyde 3-phosphate + NADP+ + Phosphate | cytosol | 1.2.1.59 | - | -
Phosphoglycerate kinase | 3-Phospho-D-glycerate + ATP ⇌ 3-Phospho-D-glyceroyl phosphate + ADP | cytosol | 2.7.2.3 | WP_004238864.1 | -
Fructose-bisphosphatase | D-Fructose 1,6-bisphosphate + H2O → D-Fructose 6-phosphate + Phosphate | cytosol | 3.1.3.11 | WP_004234520.1 | -
Glucose-1-phosphatase | D-Glucose 1-phosphate + H2O → D-Glucose + Phosphate | periplasm | 3.1.3.10 | WP_015422921.1 | -
Phosphoglycerate mutase | D-Glycerate 2-phosphate ⇌ 3-Phospho-D-glycerate | cytosol | 5.4.2.12 | WP_004235668.1 or WP_004237109.1 or WP_004237722.1 | -